One subsystem of AGORA2 Shigella flexneri 2a str 2457T, a genome-scale metabolic model of Shigella flexneri 2a str 2457T, version 2.01: 7 reactions and 11 genes.

- Acetyl-CoA + L-glutamate -> N-acetyl-L-glutamate(2-) + Coenzyme A + proton in the cytosol. N-acetylglutamate synthase (EC 2.3.1.1), encoded by 198215.9.3356_1.peg.
- N(2)-acetyl-L-ornithine + Water <-> Acetate + Ornithine in the cytosol. Acetylornithine deacetylase, reversible (EC 3.5.1.14, 3.5.1.16), encoded by 198215.9.2088.peg or 198215.9.2292_10.peg or 198215.9.2293_10.peg or 198215.9.3198_14.peg or 198215.9.3199.peg or 198215.9.4200.peg.
- Carbamoyl phosphate + Ornithine <-> L-citrulline + proton + hydrogenphosphate in the cytosol. ornithine carbamoyltransferase (EC 2.1.3.3), encoded by 198215.9.5195_21.peg.
- proton + Ornithine -> Carbon dioxide + Putrescine in the cytosol. Ornithine Decarboxylase (EC 4.1.1.17), encoded by S_RS16495.
- S-Adenosylmethioninamine + Putrescine -> 5-Methylthioadenosine + proton + Spermidine in the cytosol. Spermidine Synthase (EC 2.5.1.16), encoded by S_RS00625.
- 2-acetamido-5-oxopentanoate + Nicotinamide adenine dinucleotide phosphate + hydrogenphosphate <-> N-acetyl-L-gamma-glutamyl phosphate(3-) + proton + Nicotinamide adenine dinucleotide phosphate - reduced in the cytosol. N-acetyl-g-glutamyl-phosphate reductase (EC 1.2.1.38), encoded by 198215.9.2668.peg.
- L-Glutamate 5-semialdehyde -> 1-Pyrroline-5-carboxylate + Water + proton in the cytosol. L-Glutamate 5-Semialdehyde Dehydratase (Spontaneous), no gene assigned.

Genes: 198215.9.3356_1.peg, 198215.9.2088.peg, 198215.9.2292_10.peg, 198215.9.2293_10.peg, 198215.9.3198_14.peg, 198215.9.3199.peg, 198215.9.4200.peg, 198215.9.2668.peg, 198215.9.5195_21.peg, S_RS16495, S_RS00625

Subsystem: Urea cycle